One subsystem of L_fermentum (behzadk/ParaGEM), a genome-scale metabolic model of an organism or community that the file does not name: 58 reactions and 38 genes.
The model file names no subsystems; reactions are grouped by the subsystem or pathway that their identifiers have in BiGG, VMH, KEGG or MetaCyc, so a group may be only a fragment of its pathway.

- Adenine + H+ + H2O => Hypoxanthine + Ammonium in the cytosol. Adenine deaminase (EC 3.5.4.2), encoded by EEI22111_1.
- Hypoxanthine + 5-Phospho-alpha-D-ribose 1-diphosphate => IMP + Diphosphate in the cytosol. Hypoxanthine phosphoribosyltransferase (Hypoxanthine) (EC 2.4.2.8), encoded by EEI22620_1.
- AMP + ATP <=> 2 ADP in the cytosol. Adenylate kinase (EC 2.7.4.3), encoded by EEI21433_1.
- Adenosine + ATP => ADP + AMP + H+ in the cytosol. Adenosine kinase (EC 2.7.1.74), encoded by EEI21488_1.
- ADPribose + H2O => AMP + 2 H+ + Alpha-D-Ribose 5-phosphate in the cytosol. ADPribose diphosphatase (EC 3.6.1.13), encoded by EEI21551_1 or EEI22087_1 or EEI22116_1 or EEI22994_1.
- Adenine + 5-Phospho-alpha-D-ribose 1-diphosphate => AMP + Diphosphate in the cytosol. Adenine phosphoribosyltransferase (EC 2.4.2.8), encoded by EEI21765_1 or EEI22190_1 or EEI22625_1.
- ATP + H+ + H2O => ITP + Ammonium in the cytosol. ATP amine hydrolysis (spontaneous) (EC 3.5.4.18), spontaneous (no gene).
- H2O + ITP => H+ + IDP + Phosphate in the cytosol. Nucleoside-triphosphatase (ITP) (EC 3.6.1.5), encoded by EEI21245_1.
- H2O + ITP => H+ + IMP + Diphosphate in the cytosol. Nucleoside triphosphate pyrophosphorylase (itp) (EC 3.6.1.8), encoded by EEI22415_1.
- Cytosine + H+ + H2O => Ammonium + Uracil in the cytosol. Cytosine deaminase (EC 3.5.4.1), encoded by EEI21786_1 or EEI22923_1.
- 5-Phospho-alpha-D-ribose 1-diphosphate + Uracil => Diphosphate + UMP in the cytosol. Uracil phosphoribosyltransferase (EC 2.4.2.9), encoded by EEI22469_1 or EEI22850_1.
- H2O + UMP => Phosphate + Uridine in the cytosol. 5'-nucleotidase (UMP) (EC 3.1.3.5), encoded by EEI21559_1.
- ATP + Uridine => ADP + H+ + UMP in the cytosol. Uridine kinase  ATPUridine (EC 2.7.1.48), encoded by EEI21387_1.
- ATP + UMP <=> ADP + UDP in the cytosol. UMP kinase (EC 2.7.4.4), encoded by EEI21819_1 or EEI22235_1.
- GTP + Uridine => GDP + H+ + UMP in the cytosol. Uridine kinase (GTP:Uridine) (EC 2.7.1.48), encoded by EEI21387_1.
- ATP + Cytidine => ADP + CMP + H+ in the cytosol. ATP:cytidine 5'-phosphotransferase (EC 2.7.1.48), encoded by EEI21387_1.
- Cytidine + GTP => CMP + GDP + H+ in the cytosol. Cytidine kinase (GTP) (EC 2.7.1.48), encoded by EEI21387_1.
- ATP + CMP <=> ADP + CDP in the cytosol. Cytidylate kinase (CMP) (EC 2.7.4.25), encoded by EEI21819_1.
- ATP + CDP <=> ADP + CTP in the cytosol. Nucleoside-diphosphate kinase (ATP:CDP) (EC 2.7.4.6), encoded by EEI21874_1.
- CTP + H2O => CDP + H+ + Phosphate in the cytosol. Nucleoside-triphosphatase (CTP) (EC 3.6.1.5), encoded by EEI21245_1.
- CDP + Reduced thioredoxin => DCDP + H2O + Oxidized thioredoxin in the cytosol. Ribonucleoside-diphosphate reductase (CDP) (EC 1.17.4.1), encoded by EEI21605_1 or (EEI21641_1 and EEI22920_1).
- ATP + DCMP <=> ADP + DCDP in the cytosol. Cytidylate kinase (dCMP) (EC 2.7.4.25), encoded by EEI21819_1.
- ATP + DCDP <=> ADP + DCTP in the cytosol. Nucleoside-diphosphate kinase (ATP:dCDP) (EC 2.7.4.6), encoded by EEI21874_1.
- DCTP + H2O => DCMP + H+ + Diphosphate in the cytosol. Nucleoside triphosphate pyrophosphorylase (dctp) (EC 3.6.1.65), encoded by EEI21598_1 or EEI22087_1.
- CTP + H2O => CMP + H+ + Diphosphate in the cytosol. Nucleoside triphosphate pyrophosphorylase (ctp) (EC 3.6.1.8), encoded by EEI21598_1 or EEI22087_1.
- CTP + Reduced thioredoxin => DCTP + H2O + Oxidized thioredoxin in the cytosol. Ribonucleoside triphosphate reductase  CTP (EC 1.17.4.2), encoded by EEI21296_1.
- ATP + DAMP <=> ADP + DADP in the cytosol. Deoxyadenylate kinase (EC 2.7.4.3), encoded by EEI21433_1 or EEI21813_1.
- ATP + DADP <=> ADP + DATP in the cytosol. Nucleoside-diphosphate kinase (ATP:dADP) (EC 2.7.4.6), encoded by EEI21874_1.
- ATP + DGMP <=> ADP + DGDP in the cytosol. Deoxyguanylate kinase (dGMP:ATP) (EC 2.7.4.8), encoded by EEI21237_1 or EEI21618_1.
- ATP + DGDP <=> ADP + DGTP in the cytosol. Nucleoside-diphosphate kinase (ATP:dGDP) (EC 2.7.4.6), encoded by EEI21874_1.
- GTP + H+ + H2O => Ammonium + XTP in the cytosol. GTP amine hydrolysis (spontaneous), spontaneous (no gene).
- H2O + XTP => H+ + Diphosphate + Xanthosine 5'-phosphate in the cytosol. Nucleoside triphosphate pyrophosphorylase (xtp) (EC 3.6.1.66), encoded by EEI22415_1.
- Guanine + H+ + H2O => Ammonium + Xanthine in the cytosol. Guanine deaminase (EC 3.5.4.3), encoded by EEI21920_1.
- 5-Phospho-alpha-D-ribose 1-diphosphate + Xanthine => Diphosphate + Xanthosine 5'-phosphate in the cytosol. Xanthine phosphoribosyltransferase (EC 2.4.2.8), encoded by EEI21449_1 or EEI22625_1.
- Guanine + 5-Phospho-alpha-D-ribose 1-diphosphate => GMP + Diphosphate in the cytosol. Guanine phosphoribosyltransferase (EC 2.4.2.8), encoded by EEI22190_1 or EEI22620_1 or EEI22625_1.
- ATP + GMP <=> ADP + GDP in the cytosol. Guanylate kinase (GMP:ATP) (EC 2.7.4.8), encoded by EEI21237_1 or EEI21618_1.
- H2O + Inosine => Hypoxanthine + D-Ribose in the cytosol. Inosine hydrolase (EC 3.2.2.8), encoded by EEI22740_1.
- ATP + GDP <=> ADP + GTP in the cytosol. Nucleoside-diphosphate kinase (ATP:GDP) (EC 2.7.4.6), encoded by EEI21874_1.
- ATP + UDP <=> ADP + UTP in the cytosol. Nucleoside-diphosphate kinase (ATP:UDP) (EC 2.7.4.6), encoded by EEI21874_1.
- Reduced thioredoxin + UTP => DUTP + H2O + Oxidized thioredoxin in the cytosol. Ribonucleoside triphosphate reductase  UTP (EC 1.17.4.2), encoded by EEI21296_1.
- DUTP + H2O => DUMP + H+ + Diphosphate in the cytosol. DUTP diphosphatase (EC 3.6.1.23), encoded by EEI22955_1.
- DUMP + H2O => Deoxyuridine + Phosphate in the cytosol. 5'-nucleotidase (dUMP) (EC 3.1.3.89), encoded by EEI21559_1.
- ATP + Deoxyuridine => ADP + DUMP + H+ in the cytosol. Deoxyuridine kinase (ATP:Deoxyuridine) (EC 2.7.1.21), encoded by EEI22464_1.
- DUMP + 5,10-Methylenetetrahydrofolate => 7,8-Dihydrofolate + DTMP in the cytosol. Thymidylate synthase (EC 2.1.1.45), encoded by EEI21811_1.
- ATP + DTMP <=> ADP + DTDP in the cytosol. DTMP kinase (EC 2.7.4.9), encoded by EEI22928_1.
- ATP + DTDP <=> ADP + DTTP in the cytosol. Nucleoside-diphosphate kinase (ATP:dTDP) (EC 2.7.4.6), encoded by EEI21874_1.
- DTMP + H2O => Phosphate + Thymidine in the cytosol. 5'-nucleotidase (dTMP) (EC 3.1.3.89), encoded by EEI21559_1.
- ATP + Thymidine => ADP + DTMP + H+ in the cytosol. Thymidine kinase (ATP:thymidine) (EC 2.7.1.21), encoded by EEI22464_1.
- ATP + DUMP <=> ADP + DUDP in the cytosol. Uridylate kinase (dUMP) (EC 2.7.4.9), encoded by EEI21819_1 or EEI22235_1 or EEI22928_1.
- ATP + DUDP <=> ADP + DUTP in the cytosol. Nucleoside-diphosphate kinase (ATP:dUDP) (EC 2.7.4.6), encoded by EEI21874_1.
- ATP + H+ + Nicotinate D-ribonucleotide <=> Deamino-NAD+ + Diphosphate in the cytosol. Nicotinate-nucleotide adenylyltransferase (EC 2.7.7.18), encoded by EEI21369_1.
- GTP + H2O => GDP + H+ + Phosphate in the cytosol. Nucleoside-triphosphatase (GTP) (EC 3.6.5.6), encoded by EEI21245_1.
- ADP + Reduced thioredoxin => DADP + H2O + Oxidized thioredoxin in the cytosol. Ribonucleoside-diphosphate reductase (ADP) (EC 1.17.4.1), encoded by EEI21605_1.
- GDP + Reduced thioredoxin => DGDP + H2O + Oxidized thioredoxin in the cytosol. Ribonucleoside-diphosphate reductase (GDP) (EC 1.17.4.1), encoded by EEI21605_1 or (EEI21641_1 and EEI22920_1).
- Reduced thioredoxin + UDP => DUDP + H2O + Oxidized thioredoxin in the cytosol. Ribonucleoside-diphosphate reductase (UDP) (EC 1.17.4.1), encoded by EEI21605_1.
- ATP + Reduced thioredoxin => DATP + H2O + Oxidized thioredoxin in the cytosol. Ribonucleoside triphosphate reductase  ATP (EC 1.17.4.2), encoded by EEI21296_1.
- GTP + Reduced thioredoxin => DGTP + H2O + Oxidized thioredoxin in the cytosol. Ribonucleoside triphosphate reductase  GTP (EC 1.17.4.2), encoded by EEI21296_1.
- H2O + Xanthosine => D-Ribose + Xanthine in the cytosol. Xanthosine hydrolase (EC 3.2.2.1), encoded by EEI22740_1.

Subsystem: Nucleotide Salvage Pathway